AGORA2 Erysipelotrichaceae nov ERR1022368: Fatty acid synthesis (part 1 of 2)
Organism: Erysipelotrichaceae nov ERR1022368
101 reactions and 13 genes.

1. 10-methyl-undecanoyl-ACPmalonyl-[acyl-carrier-protein] C-acyltransferase (decarboxylating), EC 2.3.1.41
   10-methyl-undecanoyl-ACP + proton + Malonyl-[acyl-carrier protein] -> 12-methyl-3-oxo-tridecanoyl-ACP + acyl carrier protein + Carbon dioxide  (cytosol)
   Genes: ERR1022368.contigs.RAST.CDS.2048 and ERR1022368.contigs.RAST.CDS.2053
   MetaNetX MNXR47572

2. 12-methyl-3-oxo-tridecanoyl-ACPNADP+ oxidoreductase, EC 1.1.1.100
   12-methyl-3-oxo-tridecanoyl-ACP + proton + Nicotinamide adenine dinucleotide phosphate - reduced <-> 12-methyl-3-hydroxy-tridecanoyl-ACP + Nicotinamide adenine dinucleotide phosphate  (cytosol)
   Genes: ERR1022368.contigs.RAST.CDS.2218 or ERR1022368.contigs.RAST.CDS.963 or ERR1022368.contigs.RAST.CDS.1962 or ERR1022368.contigs.RAST.CDS.1425 or ERR1022368.contigs.RAST.CDS.2154 or ERR1022368.contigs.RAST.CDS.2380 or ERR1022368.contigs.RAST.CDS.2049 or ERR1022368.contigs.RAST.CDS.983 or ERR1022368.contigs.RAST.CDS.1620 or ERR1022368.contigs.RAST.CDS.621
   MetaNetX MNXR27700

3. 12-methyl-tridecanoyl-ACPmalonyl-[acyl-carrier-protein] C-acyltransferase (decarboxylating), EC 2.3.1.41
   12-methyl-tridecanoyl-ACP + proton + Malonyl-[acyl-carrier protein] -> 14-methyl-3-oxo-pentadecanoyl-ACP + acyl carrier protein + Carbon dioxide  (cytosol)
   Genes: ERR1022368.contigs.RAST.CDS.2048 and ERR1022368.contigs.RAST.CDS.2053
   MetaNetX MNXR47573

4. 14-methyl-3-oxo-pentadecanoyl-ACPNADP+ oxidoreductase, EC 1.1.1.100
   14-methyl-3-oxo-pentadecanoyl-ACP + proton + Nicotinamide adenine dinucleotide phosphate - reduced <-> 14-methyl-3-hydroxy-pentadecanoyl-ACP + Nicotinamide adenine dinucleotide phosphate  (cytosol)
   Genes: ERR1022368.contigs.RAST.CDS.2154 or ERR1022368.contigs.RAST.CDS.2380 or ERR1022368.contigs.RAST.CDS.1620 or ERR1022368.contigs.RAST.CDS.621 or ERR1022368.contigs.RAST.CDS.2049 or ERR1022368.contigs.RAST.CDS.983 or ERR1022368.contigs.RAST.CDS.2218 or ERR1022368.contigs.RAST.CDS.963 or ERR1022368.contigs.RAST.CDS.1425 or ERR1022368.contigs.RAST.CDS.1962
   MetaNetX MNXR27704

5. 2-methylpropionyl-ACPmalonyl-[acyl-carrier-protein] C-acyltransferase (decarboxylating), EC 2.3.1.41
   2-methylpropionyl-ACP,isobutyryl-ACP + proton + Malonyl-[acyl-carrier protein] -> 4-methyl-3-oxo-pentanoyl-ACP + acyl carrier protein + Carbon dioxide  (cytosol)
   Genes: ERR1022368.contigs.RAST.CDS.2048 and ERR1022368.contigs.RAST.CDS.2053
   MetaNetX MNXR47568

6. 4-methyl-3-oxo-pentanoyl-ACPNADP+ oxidoreductase, EC 1.1.1.100
   4-methyl-3-oxo-pentanoyl-ACP + proton + Nicotinamide adenine dinucleotide phosphate - reduced <-> 4-methyl-3-hydroxy-pentanoyl-ACP + Nicotinamide adenine dinucleotide phosphate  (cytosol)
   Genes: ERR1022368.contigs.RAST.CDS.2049 or ERR1022368.contigs.RAST.CDS.983 or ERR1022368.contigs.RAST.CDS.1620 or ERR1022368.contigs.RAST.CDS.621 or ERR1022368.contigs.RAST.CDS.2154 or ERR1022368.contigs.RAST.CDS.2380 or ERR1022368.contigs.RAST.CDS.1962 or ERR1022368.contigs.RAST.CDS.1425 or ERR1022368.contigs.RAST.CDS.2218 or ERR1022368.contigs.RAST.CDS.963
   MetaNetX MNXR27684

7. 3-methylbutanoyl-ACPmalonyl-[acyl-carrier-protein] C-acyltransferase (decarboxylating), EC 2.3.1.41
   3-methylbutanoyl-ACP,isovaleryl-ACP + proton + Malonyl-[acyl-carrier protein] -> 5-methyl-3-oxo-hexanoyl-ACP + acyl carrier protein + Carbon dioxide  (cytosol)
   Genes: ERR1022368.contigs.RAST.CDS.2048 and ERR1022368.contigs.RAST.CDS.2053
   MetaNetX MNXR47561

8. 5-methyl-3-oxo-hexanoyl-ACPNADP+ oxidoreductase, EC 1.1.1.100
   5-methyl-3-oxo-hexanoyl-ACP + proton + Nicotinamide adenine dinucleotide phosphate - reduced <-> 5-methyl-3-hydroxy-hexanoyl-ACP + Nicotinamide adenine dinucleotide phosphate  (cytosol)
   Genes: ERR1022368.contigs.RAST.CDS.2218 or ERR1022368.contigs.RAST.CDS.963 or ERR1022368.contigs.RAST.CDS.1425 or ERR1022368.contigs.RAST.CDS.1962 or ERR1022368.contigs.RAST.CDS.2380 or ERR1022368.contigs.RAST.CDS.2154 or ERR1022368.contigs.RAST.CDS.1620 or ERR1022368.contigs.RAST.CDS.621 or ERR1022368.contigs.RAST.CDS.2049 or ERR1022368.contigs.RAST.CDS.983
   MetaNetX MNXR27659

9. 5-methyl-3-hydroxy-hexanoyl-ACP hydro-lyase, EC 4.2.1.59
   5-methyl-3-hydroxy-hexanoyl-ACP -> 5-methyl-trans-hex-2-enoyl-ACP + Water  (cytosol)
   MetaNetX MNXR27660

10. 5-methyl-trans-hex-2-enoyl-ACPNAD+ oxidoreductase (A-specific), EC 1.3.1.9
   5-methyl-trans-hex-2-enoyl-ACP + proton + Nicotinamide adenine dinucleotide - reduced -> 5-methyl-hexanoyl-ACP + Nicotinamide adenine dinucleotide  (cytosol)
   MetaNetX MNXR27713

11. 5-methyl-hexanoyl-ACPmalonyl-[acyl-carrier-protein] C-acyltransferase (decarboxylating), EC 2.3.1.41
   5-methyl-hexanoyl-ACP + proton + Malonyl-[acyl-carrier protein] -> 7-methyl-3-oxo-octanoyl-ACP + acyl carrier protein + Carbon dioxide  (cytosol)
   Genes: ERR1022368.contigs.RAST.CDS.2048 and ERR1022368.contigs.RAST.CDS.2053
   MetaNetX MNXR47562

12. 7-methyl-3-oxo-octanoyl-ACPNADP+ oxidoreductase, EC 1.1.1.100
   7-methyl-3-oxo-octanoyl-ACP + proton + Nicotinamide adenine dinucleotide phosphate - reduced <-> 7-methyl-3-hydroxy-octanoyl-ACP + Nicotinamide adenine dinucleotide phosphate  (cytosol)
   Genes: ERR1022368.contigs.RAST.CDS.1962 or ERR1022368.contigs.RAST.CDS.1425 or ERR1022368.contigs.RAST.CDS.963 or ERR1022368.contigs.RAST.CDS.2218 or ERR1022368.contigs.RAST.CDS.983 or ERR1022368.contigs.RAST.CDS.2049 or ERR1022368.contigs.RAST.CDS.621 or ERR1022368.contigs.RAST.CDS.1620 or ERR1022368.contigs.RAST.CDS.2380 or ERR1022368.contigs.RAST.CDS.2154
   MetaNetX MNXR27663

13. 7-methyl-3-hydroxy-octanoyl-ACP hydro-lyase, EC 4.2.1.59
   7-methyl-3-hydroxy-octanoyl-ACP -> 7-methyl-trans-oct-2-enoyl-ACP + Water  (cytosol)
   MetaNetX MNXR27664

14. 7-methyl-trans-oct-2-enoyl-ACPNAD+ oxidoreductase (A-specific), EC 1.3.1.9
   7-methyl-trans-oct-2-enoyl-ACP + proton + Nicotinamide adenine dinucleotide - reduced -> 7-methyl-octanoyl-ACP + Nicotinamide adenine dinucleotide  (cytosol)
   MetaNetX MNXR27714

15. 7-methyl-octanoyl-ACPmalonyl-[acyl-carrier-protein] C-acyltransferase (decarboxylating), EC 2.3.1.41
   7-methyl-octanoyl-ACP + proton + Malonyl-[acyl-carrier protein] -> 9-methyl-3-oxo-decanoyl-ACP + acyl carrier protein + Carbon dioxide  (cytosol)
   Genes: ERR1022368.contigs.RAST.CDS.2048 and ERR1022368.contigs.RAST.CDS.2053
   MetaNetX MNXR47563

16. 9-methyl-3-oxo-decanoyl-ACPNADP+ oxidoreductase, EC 1.1.1.100
   9-methyl-3-oxo-decanoyl-ACP + proton + Nicotinamide adenine dinucleotide phosphate - reduced <-> 9-methyl-3-hydroxy-decanoyl-ACP + Nicotinamide adenine dinucleotide phosphate  (cytosol)
   Genes: ERR1022368.contigs.RAST.CDS.963 or ERR1022368.contigs.RAST.CDS.2218 or ERR1022368.contigs.RAST.CDS.1962 or ERR1022368.contigs.RAST.CDS.1425 or ERR1022368.contigs.RAST.CDS.2380 or ERR1022368.contigs.RAST.CDS.2154 or ERR1022368.contigs.RAST.CDS.983 or ERR1022368.contigs.RAST.CDS.2049 or ERR1022368.contigs.RAST.CDS.621 or ERR1022368.contigs.RAST.CDS.1620
   MetaNetX MNXR27667

17. 9-methyl-3-hydroxy-decanoyl-ACP hydro-lyase, EC 4.2.1.59
   9-methyl-3-hydroxy-decanoyl-ACP -> 9-methyl-trans-dec-2-enoyl-ACP + Water  (cytosol)
   MetaNetX MNXR27668

18. 9-methyl-trans-dec-2-enoyl-ACPNAD+ oxidoreductase (A-specific), EC 1.3.1.9
   9-methyl-trans-dec-2-enoyl-ACP + proton + Nicotinamide adenine dinucleotide - reduced -> 9-methyl-decanoyl-ACP + Nicotinamide adenine dinucleotide  (cytosol)
   MetaNetX MNXR27715

19. 9-methyl-decanoyl-ACPmalonyl-[acyl-carrier-protein] C-acyltransferase (decarboxylating), EC 2.3.1.41
   9-methyl-decanoyl-ACP + proton + Malonyl-[acyl-carrier protein] -> 11-methyl-3-oxo-dodecanoyl-ACP + acyl carrier protein + Carbon dioxide  (cytosol)
   Genes: ERR1022368.contigs.RAST.CDS.2048 and ERR1022368.contigs.RAST.CDS.2053
   MetaNetX MNXR47564

20. 11-methyl-3-oxo-dodecanoyl-ACPNADP+ oxidoreductase, EC 1.1.1.100
   11-methyl-3-oxo-dodecanoyl-ACP + proton + Nicotinamide adenine dinucleotide phosphate - reduced <-> 11-methyl-3-hydroxy-dodecanoyl-ACP + Nicotinamide adenine dinucleotide phosphate  (cytosol)
   Genes: ERR1022368.contigs.RAST.CDS.1425 or ERR1022368.contigs.RAST.CDS.1962 or ERR1022368.contigs.RAST.CDS.963 or ERR1022368.contigs.RAST.CDS.2218 or ERR1022368.contigs.RAST.CDS.621 or ERR1022368.contigs.RAST.CDS.1620 or ERR1022368.contigs.RAST.CDS.983 or ERR1022368.contigs.RAST.CDS.2049 or ERR1022368.contigs.RAST.CDS.2154 or ERR1022368.contigs.RAST.CDS.2380
   MetaNetX MNXR27671

21. 11-methyl-3-hydroxy-dodecanoyl-ACP hydro-lyase, EC 4.2.1.59
   11-methyl-3-hydroxy-dodecanoyl-ACP -> 11-methyl-trans-dodec-2-enoyl-ACP + Water  (cytosol)
   MetaNetX MNXR27672

22. 11-methyl-trans-dodec-2-enoyl-ACPNAD+ oxidoreductase (A-specific), EC 1.3.1.9
   11-methyl-trans-dodec-2-enoyl-ACP + proton + Nicotinamide adenine dinucleotide - reduced -> 11-methyl-dodecanoyl-ACP + Nicotinamide adenine dinucleotide  (cytosol)
   MetaNetX MNXR27716

23. 11-methyl-dodecanoyl-ACPmalonyl-[acyl-carrier-protein] C-acyltransferase (decarboxylating), EC 2.3.1.41
   11-methyl-dodecanoyl-ACP + proton + Malonyl-[acyl-carrier protein] -> 13-methyl-3-oxo-tetra-decanoyl-ACP + acyl carrier protein + Carbon dioxide  (cytosol)
   Genes: ERR1022368.contigs.RAST.CDS.2053 and ERR1022368.contigs.RAST.CDS.2048
   MetaNetX MNXR47565

24. 13-methyl-3-oxo-tetra-decanoyl-ACPNADP+ oxidoreductase, EC 1.1.1.100
   13-methyl-3-oxo-tetra-decanoyl-ACP + proton + Nicotinamide adenine dinucleotide phosphate - reduced <-> 13-methyl-3-hydroxy-tetra-decanoyl-ACP + Nicotinamide adenine dinucleotide phosphate  (cytosol)
   Genes: ERR1022368.contigs.RAST.CDS.963 or ERR1022368.contigs.RAST.CDS.2218 or ERR1022368.contigs.RAST.CDS.1425 or ERR1022368.contigs.RAST.CDS.1962 or ERR1022368.contigs.RAST.CDS.2154 or ERR1022368.contigs.RAST.CDS.2380 or ERR1022368.contigs.RAST.CDS.621 or ERR1022368.contigs.RAST.CDS.1620 or ERR1022368.contigs.RAST.CDS.983 or ERR1022368.contigs.RAST.CDS.2049
   MetaNetX MNXR27675

25. 13-methyl-3-hydroxy-tetra-decanoyl-ACP hydro-lyase, EC 4.2.1.59
   13-methyl-3-hydroxy-tetra-decanoyl-ACP -> 13-methyl-trans-tetra-dec-2-enoyl-ACP + Water  (cytosol)
   MetaNetX MNXR27676

26. 13-methyl-trans-tetra-dec-2-enoyl-ACPNAD+ oxidoreductase (A-specific), EC 1.3.1.9
   13-methyl-trans-tetra-dec-2-enoyl-ACP + proton + Nicotinamide adenine dinucleotide - reduced -> 13-methyl-tetra-decanoyl-ACP + Nicotinamide adenine dinucleotide  (cytosol)
   MetaNetX MNXR27717

27. 13-methyl-tetra-decanoyl-ACPmalonyl-[acyl-carrier-protein] C-acyltransferase (decarboxylating), EC 2.3.1.41
   13-methyl-tetra-decanoyl-ACP + proton + Malonyl-[acyl-carrier protein] -> 15-methyl-3-oxo-hexa-decanoyl-ACP + acyl carrier protein + Carbon dioxide  (cytosol)
   Genes: ERR1022368.contigs.RAST.CDS.2053 and ERR1022368.contigs.RAST.CDS.2048
   MetaNetX MNXR47566

28. 15-methyl-3-oxo-hexa-decanoyl-ACPNADP+ oxidoreductase, EC 1.1.1.100
   15-methyl-3-oxo-hexa-decanoyl-ACP + proton + Nicotinamide adenine dinucleotide phosphate - reduced <-> 15-methyl-3-hydroxy-hexa-decanoyl-ACP + Nicotinamide adenine dinucleotide phosphate  (cytosol)
   Genes: ERR1022368.contigs.RAST.CDS.2218 or ERR1022368.contigs.RAST.CDS.963 or ERR1022368.contigs.RAST.CDS.1425 or ERR1022368.contigs.RAST.CDS.1962 or ERR1022368.contigs.RAST.CDS.2154 or ERR1022368.contigs.RAST.CDS.2380 or ERR1022368.contigs.RAST.CDS.1620 or ERR1022368.contigs.RAST.CDS.621 or ERR1022368.contigs.RAST.CDS.2049 or ERR1022368.contigs.RAST.CDS.983
   MetaNetX MNXR27679

29. 15-methyl-3-hydroxy-hexa-decanoyl-ACP hydro-lyase, EC 4.2.1.59
   15-methyl-3-hydroxy-hexa-decanoyl-ACP -> 15-methyl-trans-hexa-dec-2-enoyl-ACP + Water  (cytosol)
   MetaNetX MNXR27680

30. 15-methyl-trans-hexa-dec-2-enoyl-ACPNAD+ oxidoreductase (A-specific), EC 1.3.1.9
   15-methyl-trans-hexa-dec-2-enoyl-ACP + proton + Nicotinamide adenine dinucleotide - reduced -> 15-methyl-hexa-decanoyl-ACP + Nicotinamide adenine dinucleotide  (cytosol)
   MetaNetX MNXR27718

31. 4-methyl-3-oxo-hexanoyl-ACPmalonyl-[acyl-carrier-protein] C-acyltransferase (decarboxylating), EC 2.3.1.41
   2-methylbutanoyl-ACP,2-methylbutyryl-ACP + proton + Malonyl-[acyl-carrier protein] -> 4-methyl-3-oxo-hexanoyl-ACP + acyl carrier protein + Carbon dioxide  (cytosol)
   Genes: ERR1022368.contigs.RAST.CDS.2053 and ERR1022368.contigs.RAST.CDS.2048
   MetaNetX MNXR47554

32. 4-methyl-3-oxo-hexanoyl-ACPNADP+ oxidoreductase, EC 1.1.1.100
   4-methyl-3-oxo-hexanoyl-ACP + proton + Nicotinamide adenine dinucleotide phosphate - reduced <-> 4-methyl-3-hydroxy-hexanoyl-ACP + Nicotinamide adenine dinucleotide phosphate  (cytosol)
   Genes: ERR1022368.contigs.RAST.CDS.983 or ERR1022368.contigs.RAST.CDS.2049 or ERR1022368.contigs.RAST.CDS.621 or ERR1022368.contigs.RAST.CDS.1620 or ERR1022368.contigs.RAST.CDS.2380 or ERR1022368.contigs.RAST.CDS.2154 or ERR1022368.contigs.RAST.CDS.1962 or ERR1022368.contigs.RAST.CDS.1425 or ERR1022368.contigs.RAST.CDS.963 or ERR1022368.contigs.RAST.CDS.2218
   MetaNetX MNXR27634

33. 4-methyl-3-hydroxy-hexanoyl-ACP hydro-lyase, EC 4.2.1.59
   4-methyl-3-hydroxy-hexanoyl-ACP -> 4-methyl-trans-hex-2-enoyl-ACP + Water  (cytosol)
   MetaNetX MNXR27635

34. 4-methyl-trans-hex-2-enoyl-ACPNAD+ oxidoreductase (A-specific), EC 1.3.1.9
   4-methyl-trans-hex-2-enoyl-ACP + proton + Nicotinamide adenine dinucleotide - reduced -> 4-methyl-hexanoyl-ACP + Nicotinamide adenine dinucleotide  (cytosol)
   MetaNetX MNXR27707

35. 4-methyl-hexanoyl-ACPmalonyl-[acyl-carrier-protein] C-acyltransferase (decarboxylating), EC 2.3.1.41
   4-methyl-hexanoyl-ACP + proton + Malonyl-[acyl-carrier protein] -> 6-methyl-3-oxo-octanoyl-ACP + acyl carrier protein + Carbon dioxide  (cytosol)
   Genes: ERR1022368.contigs.RAST.CDS.2053 and ERR1022368.contigs.RAST.CDS.2048
   MetaNetX MNXR47555

36. 6-methyl-3-oxo-octanoyl-ACPNADP+ oxidoreductase, EC 1.1.1.100
   6-methyl-3-oxo-octanoyl-ACP + proton + Nicotinamide adenine dinucleotide phosphate - reduced <-> 6-methyl-3-hydroxy-octanoyl-ACP + Nicotinamide adenine dinucleotide phosphate  (cytosol)
   Genes: ERR1022368.contigs.RAST.CDS.621 or ERR1022368.contigs.RAST.CDS.1620 or ERR1022368.contigs.RAST.CDS.983 or ERR1022368.contigs.RAST.CDS.2049 or ERR1022368.contigs.RAST.CDS.2154 or ERR1022368.contigs.RAST.CDS.2380 or ERR1022368.contigs.RAST.CDS.1425 or ERR1022368.contigs.RAST.CDS.1962 or ERR1022368.contigs.RAST.CDS.963 or ERR1022368.contigs.RAST.CDS.2218
   MetaNetX MNXR27638

37. 6-methyl-3-hydroxy-octanoyl-ACP hydro-lyase, EC 4.2.1.59
   6-methyl-3-hydroxy-octanoyl-ACP -> 6-methyl-trans-oct-2-enoyl-ACP + Water  (cytosol)
   MetaNetX MNXR27639

38. 6-methyl-trans-oct-2-enoyl-ACPNAD+ oxidoreductase (A-specific), EC 1.3.1.9
   6-methyl-trans-oct-2-enoyl-ACP + proton + Nicotinamide adenine dinucleotide - reduced -> 6-methyl-octanoyl-ACP + Nicotinamide adenine dinucleotide  (cytosol)
   MetaNetX MNXR27708

39. 6-methyl-octanoyl-ACPmalonyl-[acyl-carrier-protein] C-acyltransferase (decarboxylating), EC 2.3.1.41
   6-methyl-octanoyl-ACP + proton + Malonyl-[acyl-carrier protein] -> 8-methyl-3-oxo-decanoyl-ACP + acyl carrier protein + Carbon dioxide  (cytosol)
   Genes: ERR1022368.contigs.RAST.CDS.2053 and ERR1022368.contigs.RAST.CDS.2048
   MetaNetX MNXR47556

40. 8-methyl-3-oxo-decanoyl-ACPNADP+ oxidoreductase, EC 1.1.1.100
   8-methyl-3-oxo-decanoyl-ACP + proton + Nicotinamide adenine dinucleotide phosphate - reduced <-> 8-methyl-3-hydroxy-decanoyl-ACP + Nicotinamide adenine dinucleotide phosphate  (cytosol)
   Genes: ERR1022368.contigs.RAST.CDS.2218 or ERR1022368.contigs.RAST.CDS.963 or ERR1022368.contigs.RAST.CDS.1425 or ERR1022368.contigs.RAST.CDS.1962 or ERR1022368.contigs.RAST.CDS.2380 or ERR1022368.contigs.RAST.CDS.2154 or ERR1022368.contigs.RAST.CDS.1620 or ERR1022368.contigs.RAST.CDS.621 or ERR1022368.contigs.RAST.CDS.2049 or ERR1022368.contigs.RAST.CDS.983
   MetaNetX MNXR27642

41. 8-methyl-3-hydroxy-decanoyl-ACP hydro-lyase, EC 4.2.1.59
   8-methyl-3-hydroxy-decanoyl-ACP -> 8-methyl-trans-dec-2-enoyl-ACP + Water  (cytosol)
   MetaNetX MNXR27643

42. 8-methyl-trans-dec-2-enoyl-ACPNAD+ oxidoreductase (A-specific), EC 1.3.1.9
   8-methyl-trans-dec-2-enoyl-ACP + proton + Nicotinamide adenine dinucleotide - reduced -> 8-methyl-decanoyl-ACP + Nicotinamide adenine dinucleotide  (cytosol)
   MetaNetX MNXR27709

43. 8-methyl-decanoyl-ACPmalonyl-[acyl-carrier-protein] C-acyltransferase (decarboxylating), EC 2.3.1.41
   8-methyl-decanoyl-ACP + proton + Malonyl-[acyl-carrier protein] -> 10-methyl-3-oxo-dodecanoyl-ACP + acyl carrier protein + Carbon dioxide  (cytosol)
   Genes: ERR1022368.contigs.RAST.CDS.2048 and ERR1022368.contigs.RAST.CDS.2053
   MetaNetX MNXR47557

44. 10-methyl-3-oxo-dodecanoyl-ACPNADP+ oxidoreductase, EC 1.1.1.100
   10-methyl-3-oxo-dodecanoyl-ACP + proton + Nicotinamide adenine dinucleotide phosphate - reduced <-> 10-methyl-3-hydroxy-dodecanoyl-ACP + Nicotinamide adenine dinucleotide phosphate  (cytosol)
   Genes: ERR1022368.contigs.RAST.CDS.1962 or ERR1022368.contigs.RAST.CDS.1425 or ERR1022368.contigs.RAST.CDS.2218 or ERR1022368.contigs.RAST.CDS.963 or ERR1022368.contigs.RAST.CDS.2049 or ERR1022368.contigs.RAST.CDS.983 or ERR1022368.contigs.RAST.CDS.1620 or ERR1022368.contigs.RAST.CDS.621 or ERR1022368.contigs.RAST.CDS.2380 or ERR1022368.contigs.RAST.CDS.2154
   MetaNetX MNXR27646

45. 10-methyl-3-hydroxy-dodecanoyl-ACP hydro-lyase, EC 4.2.1.59
   10-methyl-3-hydroxy-dodecanoyl-ACP -> 10-methyl-trans-dodec-2-enoyl-ACP + Water  (cytosol)
   MetaNetX MNXR27647

46. 10-methyl-trans-dodec-2-enoyl-ACPNAD+ oxidoreductase (A-specific), EC 1.3.1.9
   10-methyl-trans-dodec-2-enoyl-ACP + proton + Nicotinamide adenine dinucleotide - reduced -> 10-methyl-dodecanoyl-ACP + Nicotinamide adenine dinucleotide  (cytosol)
   MetaNetX MNXR27710

47. 10-methyl-dodecanoyl-ACPmalonyl-[acyl-carrier-protein] C-acyltransferase (decarboxylating), EC 2.3.1.41
   10-methyl-dodecanoyl-ACP + proton + Malonyl-[acyl-carrier protein] -> 12-methyl-3-oxo-tetra-decanoyl-ACP + acyl carrier protein + Carbon dioxide  (cytosol)
   Genes: ERR1022368.contigs.RAST.CDS.2053 and ERR1022368.contigs.RAST.CDS.2048
   MetaNetX MNXR47558

48. 12-methyl-3-oxo-tetra-decanoyl-ACPNADP+ oxidoreductase, EC 1.1.1.100
   12-methyl-3-oxo-tetra-decanoyl-ACP + proton + Nicotinamide adenine dinucleotide phosphate - reduced <-> 12-methyl-3-hydroxy-tetra-decanoyl-ACP + Nicotinamide adenine dinucleotide phosphate  (cytosol)
   Genes: ERR1022368.contigs.RAST.CDS.2218 or ERR1022368.contigs.RAST.CDS.963 or ERR1022368.contigs.RAST.CDS.1425 or ERR1022368.contigs.RAST.CDS.1962 or ERR1022368.contigs.RAST.CDS.2380 or ERR1022368.contigs.RAST.CDS.2154 or ERR1022368.contigs.RAST.CDS.1620 or ERR1022368.contigs.RAST.CDS.621 or ERR1022368.contigs.RAST.CDS.2049 or ERR1022368.contigs.RAST.CDS.983
   MetaNetX MNXR27650

49. 12-methyl-3-hydroxy-tetra-decanoyl-ACP hydro-lyase, EC 4.2.1.59
   12-methyl-3-hydroxy-tetra-decanoyl-ACP -> 12-methyl-trans-tetra-dec-2-enoyl-ACP + Water  (cytosol)
   MetaNetX MNXR27651

50. 12-methyl-trans-tetra-dec-2-enoyl-ACPNAD+ oxidoreductase (A-specific), EC 1.3.1.9
   12-methyl-trans-tetra-dec-2-enoyl-ACP + proton + Nicotinamide adenine dinucleotide - reduced -> 12-methyl-tetra-decanoyl-ACP + Nicotinamide adenine dinucleotide  (cytosol)
   MetaNetX MNXR27711